Path2Models BMID000000142531: Retinol metabolism
Organism: Alteromonas macleodii (strain English Channel 673)
2 reactions and 1 gene.
The model assigns no subsystems; reactions are grouped by the KEGG pathway of their KEGG reaction, so a group may be only a fragment of its pathway. Arrows are two-way because the pipeline did not curate directions.

1. retinol:NAD+ oxidoreductase (MNXR4592_i), EC 1.1.1.1, 1.1.1.105
   H(+) + NADH(2-) + retinal <=> all-trans-retinol + NAD(+)  (intracellular)
   Genes: AMEC673_14830

2. retinol: NADP+ oxidoreductase (MNXR4593_i), EC 1.1.1.-, 1.1.1.105, 1.1.1.300
   H(+) + retinal + NADPH <=> all-trans-retinol + NADP(+)  (intracellular)
   Genes: AMEC673_14830